A KEGG organism pathway
Organism: Synechococcus sp. NB0720_010 (Prokaryotes > Bacteria > Cyanobacteriota > Synechococcus)
Derived from the reference map by orthology, which does not show that the pathway is active here.
Only part of this genome's gene assignments is listed here.

Interactions and regulation (reference wiring, genes placed by orthology)
- LY254_04450 [penP] inhibits beta-Lactam antibiotics.
- beta-Lactam antibiotics inhibits LY254_05285 [mrcA] and mrdA.

Genes
- LY254_05285: PBP1A family penicillin-binding protein [K05366; EC 2.4.99.28, 3.4.16.4]
- mrdA (LY254_08465): penicillin-binding protein 2 [K05515; EC 3.4.16.4]
- LY254_04450: class A beta-lactamase-related serine hydrolase [K17836; EC 3.5.2.6]

The pathway described above: beta-Lactam resistance - Synechococcus sp. NB0720_010
KEGG pathway syno01501
Class: Human Diseases > Drug resistance: antimicrobial

The beta-lactam antibiotics are the most widely used group of antibiotics, which exert their effect by interfering with the structural crosslinking of peptidoglycans in bacterial cell walls. Over the past decades, a rapid increase in the number of beta-lactam-resistant clinical isolates is observed. Bacterial resistance to beta-lactam antibiotics can be achieved by any of the following strategies: producing inactivating enzymes called beta-lactamases, altering the beta-lactam targets of penicillin-binding proteins (PBPs), reducing transport of beta-lactams into the periplasmic space via changes in porins, and using the mechanisms for exclusion of beta-lactams by way of efflux pumps. Resistance may result from intrinsic properties of organisms, through gene mutations, and through plasmid- and transposon-specified genes.
